2702.348 (emmamglass/Gardnerella-Interactions): Starch and sucrose metabolism
Organism: Gardnerella vaginalis
10 reactions and 9 genes.
The model file names no subsystems; reactions are grouped by the subsystem or pathway that their identifiers have in BiGG, VMH, KEGG or MetaCyc, so a group may be only a fragment of its pathway.
Identifiers like ane:AN27039_2097 are KEGG genes, often of other species, which seem to stand in for this genome's matching genes.

reaction | equation | compartment | EC | gene rule | PMID
rxn28256_c: R06088 | H2O + Sucrose <-> ALPHA-D-GLUCOSE + FRUCTOSE | cytosol | 3.2.1.20, 3.2.1.26, 3.2.1.48 | ane:AN27039_2097 | -
rxn15222_c: Maltose:phosphate 1-beta-D-glucosyltransferase | beta-D-Glucose 1-phosphate + ALPHA-D-GLUCOSE -> Maltose + Phosphate | cytosol | 2.4.1.8 | lor:AYI71_05145 | -
rxn32595_c: maltose glucohydrolase | H2O + Maltose <-> 2 ALPHA-D-GLUCOSE | cytosol | 3.2.1.20 | ane:AN27039_2097 | -
rxn38344_c: Hexokinase | FRUCTOSE + ATP <-> ADP + H+ + 6-O-phosphonato-beta-D-fructofuranose | cytosol | 2.7.1.1, 2.7.1.4 | lfr:LC40_1068 | -
rxn15604_c: R06212 | Sucrose + Protein N-pros-phosphohistidine <-> 6-Phosphosucrose + Protein histidine | cytosol | 2.7.1.69 | bcir:C2I06_06450 | -
rxn01967_c: beta-D-Glucose 1-phosphate 1,6-phosphomutase | beta-D-Glucose 1-phosphate <-> beta-D-Glucose 6-phosphate | cytosol | 5.4.2.6 | lre:Lreu_0055 or lrt:LRI_1830 | -
rxn06403_c: D-Glucoside glucohydrolase | D-Glucoside + H2O <-> ROH + D-Glucose | cytosol | 3.2.1.21 | noa:BKM31_32915 | -
rxn33580_c: Cellobiose Glucohydrolase | CELB + H2O <-> 2 beta-D-Glucose | cytosol | 3.2.1.21 | noa:BKM31_32915 | -
rxn00577_c: Sucrose:Phosphate Alpha-D-Glucosyltransferase | Phosphate + Sucrose <-> D-Fructose + Glucose-1-phosphate | cytosol | 2.4.1.7 | lor:AYI71_01120 | -
rxn31426_c: 1,4-alpha-D-Glucan:orthophosphate alpha-D-glucosyltransferase | Amylose + Glucose-1-phosphate <-> Starch + Phosphate | cytosol | 2.4.1.1 | let:O77CONTIG1_04657 | -

Genes: lor:AYI71_05145, lfr:LC40_1068, ane:AN27039_2097, bcir:C2I06_06450, lre:Lreu_0055, lrt:LRI_1830, let:O77CONTIG1_04657, noa:BKM31_32915, lor:AYI71_01120